One subsystem of R_gnavus (DriesClose/Validation-PaRMMoSaHN), a genome-scale metabolic model of an organism or community that the file does not name: 26 reactions and 5 genes.

1. Glycerol:NAD+ oxidoreductase, EC 1.1.1.1
   NAD + Glycerol ⇌ H+ + NADH + D-Glyceraldehyde  (cytosol)
   Genes: BPNJPA_00280 or BPNJPA_00800 or BPNJPA_09320 or BPNJPA_12300

2. Glycerol:NADP+ oxidoreductase, EC 1.1.1.21, 1.1.1.139
   NADP + Glycerol ⇌ H+ + NADPH + D-Glyceraldehyde  (cytosol)
   Genes: BPNJPA_00280 or BPNJPA_09320 or BPNJPA_10250 or BPNJPA_12300

3. Xylitol:NADP+ oxidoreductase, EC 1.1.1.21, 1.1.1.139
   NADP + Xylitol ⇌ H+ + NADPH + Xylose  (cytosol)
   Genes: BPNJPA_00280 or BPNJPA_09320 or BPNJPA_12300

4. L-Arabitol:NAD+ 1-oxidoreductase, EC 1.1.1.21, 1.1.1.139
   NAD + L-Lyxitol ⇌ H+ + NADH + L-Arabinose  (cytosol)
   Genes: BPNJPA_00280 or BPNJPA_09320 or BPNJPA_12300

5. L-Arabitol:NADP+ 1-oxidoreductase, EC 1.1.1.21, 1.1.1.139
   NADP + L-Lyxitol ⇌ H+ + NADPH + L-Arabinose  (cytosol)
   Genes: BPNJPA_00280 or BPNJPA_09320 or BPNJPA_12300

6. D-Glucitol:NADP+ 1-oxidoreductase, EC 1.1.1.21, 1.1.1.139
   NADP + Sorbitol ⇌ H+ + D-Glucose + NADPH  (cytosol)
   Genes: BPNJPA_00280 or BPNJPA_09320 or BPNJPA_12300

7. Propane-1,2-diol:NAD+ 1-oxidoreductase, EC 1.1.1.21, 1.1.1.139
   NADP + 1,2-Propanediol ⇌ H+ + NADPH + Lactaldehyde  (cytosol)
   Genes: BPNJPA_00280 or BPNJPA_09320 or BPNJPA_12300

8. Lactaldehyde:NAD+ 1-oxidoreductase, EC 1.1.1.21, 1.1.1.139
   NAD + Lactaldehyde ⇌ H+ + NADH + 2-Oxopropanal  (cytosol)
   Genes: BPNJPA_00280 or BPNJPA_09320 or BPNJPA_12300

9. (R)-Lactaldehyde:NAD+ oxidoreductase, EC 1.1.1.21, 1.1.1.139
   NAD + D-Lactaldehyde ⇌ H+ + NADH + 2-Oxopropanal  (cytosol)
   Genes: BPNJPA_00280 or BPNJPA_09320 or BPNJPA_12300

10. Lactaldehyde:NAD+ 1-oxidoreductase, EC 1.1.1.21, 1.1.1.139
   NAD + L-Lactaldehyde ⇌ H+ + NADH + 2-Oxopropanal  (cytosol)
   Genes: BPNJPA_00280 or BPNJPA_09320 or BPNJPA_12300

11. Alditol:NAD+ 1-oxidoreductase, EC 1.1.1.21, 1.1.1.139
   NAD + Alditol ⇌ H+ + NADH + Aldose  (cytosol)
   Genes: BPNJPA_00280 or BPNJPA_09320 or BPNJPA_12300

12. Alditol:NADP+ 1-oxidoreductase, EC 1.1.1.21, 1.1.1.139
   NADP + Alditol ⇌ H+ + NADPH + Aldose  (cytosol)
   Genes: BPNJPA_00280 or BPNJPA_09320 or BPNJPA_12300

13. galactitol:NAD+ 1-oxidoreductase, EC 1.1.1.21, 1.1.1.139
   H+ + NADH + Galactose ⇌ NAD + Dulcose  (cytosol)
   Genes: BPNJPA_00280 or BPNJPA_09320 or BPNJPA_12300

14. galactitol:NADP+ 1-oxidoreductase, EC 1.1.1.21, 1.1.1.139
   H+ + NADPH + Galactose ⇌ NADP + Dulcose  (cytosol)
   Genes: BPNJPA_00280 or BPNJPA_09320 or BPNJPA_12300

15. galactitol:NAD+ 1-oxidoreductase, EC 1.1.1.21, 1.1.1.139
   H+ + NADH + beta D-Galactose ⇌ NAD + Dulcose  (cytosol)
   Genes: BPNJPA_00280 or BPNJPA_09320 or BPNJPA_12300

16. galactitol:NAD+ 1-oxidoreductase, EC 1.1.1.21, 1.1.1.139
   H+ + NADH + alpha-D-Galactose ⇌ NAD + Dulcose  (cytosol)
   Genes: BPNJPA_00280 or BPNJPA_09320 or BPNJPA_12300

17. galactitol:NADP+ 1-oxidoreductase, EC 1.1.1.21, 1.1.1.139
   H+ + NADPH + beta D-Galactose ⇌ NADP + Dulcose  (cytosol)
   Genes: BPNJPA_00280 or BPNJPA_09320 or BPNJPA_12300

18. galactitol:NADP+ 1-oxidoreductase, EC 1.1.1.21, 1.1.1.139
   H+ + NADPH + alpha-D-Galactose ⇌ NADP + Dulcose  (cytosol)
   Genes: BPNJPA_00280 or BPNJPA_09320 or BPNJPA_12300

19. xylitol:NADP+ oxidoreductase, EC 1.1.1.21, 1.1.1.139
   NADP + Xylitol ⇌ H+ + NADPH + alpha-D-Xylose  (cytosol)
   Genes: BPNJPA_00280 or BPNJPA_09320 or BPNJPA_12300

20. xylitol:NADP+ oxidoreductase, EC 1.1.1.21, 1.1.1.139
   NADP + Xylitol ⇌ H+ + NADPH + beta-D-Xylose  (cytosol)
   Genes: BPNJPA_00280 or BPNJPA_09320 or BPNJPA_12300

21. L-Arabitol:NAD+ 1-oxidoreductase, EC 1.1.1.21, 1.1.1.139
   NAD + L-Lyxitol ⇌ H+ + NADH + beta-L-Arabinose  (cytosol)
   Genes: BPNJPA_00280 or BPNJPA_09320 or BPNJPA_12300

22. L-Arabitol:NADP+ 1-oxidoreductase, EC 1.1.1.21, 1.1.1.139
   NADP + L-Lyxitol ⇌ H+ + NADPH + beta-L-Arabinose  (cytosol)
   Genes: BPNJPA_00280 or BPNJPA_09320 or BPNJPA_12300

23. L-Arabitol:NAD+ 1-oxidoreductase, EC 1.1.1.21, 1.1.1.139
   NAD + L-Lyxitol ⇌ H+ + NADH + alpha-L-Arabinose  (cytosol)
   Genes: BPNJPA_00280 or BPNJPA_09320 or BPNJPA_12300

24. L-Arabitol:NADP+ 1-oxidoreductase, EC 1.1.1.21, 1.1.1.139
   NADP + L-Lyxitol ⇌ H+ + NADPH + alpha-L-Arabinose  (cytosol)
   Genes: BPNJPA_00280 or BPNJPA_09320 or BPNJPA_12300

25. Propane-1,2-diol:NAD+ 1-oxidoreductase, EC 1.1.1.21, 1.1.1.139
   NADP + (2S)-propane-1,2-diol ⇌ H+ + NADPH + L-Lactaldehyde  (cytosol)
   Genes: BPNJPA_00280 or BPNJPA_09320 or BPNJPA_12300

26. Propane-1,2-diol:NAD+ 1-oxidoreductase, EC 1.1.1.21, 1.1.1.139
   NADP + (R)-1,2-Propanediol ⇌ H+ + NADPH + D-Lactaldehyde  (cytosol)
   Genes: BPNJPA_00280 or BPNJPA_09320 or BPNJPA_12300

Subsystem: methylglyoxal degradation III